Pathway: Microbial metabolism in diverse environments - Luteitalea pratensis (part 1 of 2)
KEGG pathway abac01120
Organism: Luteitalea pratensis (Prokaryotes > Bacteria > Acidobacteriota > Luteitalea)
Derived from the reference map by orthology, which does not show that the pathway is active here.
Class: Pathway map

Pentose phosphate pathway (Pentose phosphate cycle) (module M00004, complete in this genome):
1) beta-D-Glucose 6-phosphate <=> D-Glucono-1,5-lactone 6-phosphate. beta-D-Glucose 6-phosphate + NADP+ <=> D-Glucono-1,5-lactone 6-phosphate + NADPH + H+ (R02736, EC 1.1.1.363, 1.1.1.49). Catalysed by glucose-6-phosphate 1-dehydrogenase: zwf (LuPra_02956). Alternatively: beta-D-Glucose 6-phosphate + NAD+ <=> D-Glucono-1,5-lactone 6-phosphate + NADH + H+ (R10907, EC 1.1.1.363). Catalysed by glucose-6-phosphate 1-dehydrogenase: zwf.
2) D-Glucono-1,5-lactone 6-phosphate <=> 6-Phospho-D-gluconate. D-Glucono-1,5-lactone 6-phosphate + H2O <=> 6-Phospho-D-gluconate (R02035, EC 3.1.1.31). Catalysed by 6-phosphogluconolactonase: pgl_3 (LuPra_02957); 6-phosphogluconolactonase: pgl_1 (LuPra_02034), pgl_2 (LuPra_02171).
3) 6-Phospho-D-gluconate <=> D-Ribulose 5-phosphate. 6-Phospho-D-gluconate + NADP+ <=> D-Ribulose 5-phosphate + CO2 + NADPH + H+ (R01528, EC 1.1.1.44). Catalysed by 6-phosphogluconate dehydrogenase: gndA (LuPra_00224). Alternatively: 6-Phospho-D-gluconate + NAD+ <=> D-Ribulose 5-phosphate + CO2 + NADH + H+ (R10221, EC 1.1.1.343). Catalysed by 6-phosphogluconate dehydrogenase: gndA.
4) D-Ribulose 5-phosphate <=> D-Xylulose 5-phosphate (R01529, EC 5.1.3.1). Catalysed by ribulose-phosphate 3-epimerase: rpe (LuPra_03749).
5) From the product of step 3: D-Ribulose 5-phosphate <=> D-Ribose 5-phosphate. D-Ribose 5-phosphate <=> D-Ribulose 5-phosphate (R01056, EC 5.3.1.6). Catalysed by ribose 5-phosphate isomerase B: rpiB (LuPra_03256), ywlF (LuPra_05863).
6) D-Ribose 5-phosphate + D-Xylulose 5-phosphate <=> Sedoheptulose 7-phosphate + D-Glyceraldehyde 3-phosphate. Sedoheptulose 7-phosphate + D-Glyceraldehyde 3-phosphate <=> D-Ribose 5-phosphate + D-Xylulose 5-phosphate (R01641, EC 2.2.1.1). Catalysed by transketolase: tktB (LuPra_05589).
7) Sedoheptulose 7-phosphate + D-Glyceraldehyde 3-phosphate <=> D-Erythrose 4-phosphate + D-Fructose 6-phosphate (R08575, EC 2.2.1.2). Catalysed by transaldolase: tal_1 (LuPra_04978), tal_2 (LuPra_05472).
8) D-Erythrose 4-phosphate + D-Xylulose 5-phosphate <=> D-Fructose 6-phosphate + D-Glyceraldehyde 3-phosphate. D-Fructose 6-phosphate + D-Glyceraldehyde 3-phosphate <=> D-Erythrose 4-phosphate + D-Xylulose 5-phosphate (R01067, EC 2.2.1.1). Catalysed by transketolase: tktB.
9) D-Fructose 6-phosphate <=> alpha-D-Glucose 6-phosphate. alpha-D-Glucose 6-phosphate <=> D-Fructose 6-phosphate (R13199, EC 5.3.1.9). Catalysed by glucose-6-phosphate isomerase: pgi (LuPra_02955).
10) alpha-D-Glucose 6-phosphate <=> beta-D-Glucose 6-phosphate (R02739, EC 5.3.1.9). Catalysed by glucose-6-phosphate isomerase: pgi.

Assimilatory nitrate reduction, nitrate => ammonia (module M00531, complete in this genome):
1) Nitrate <=> Nitrite. Nitrite + Acceptor + H2O <=> Nitrate + Reduced acceptor (R00798, EC 1.7.99.-). Catalysed by assimilatory nitrate reductase catalytic subunit: nasC_1 (LuPra_00133), nasA (LuPra_01519).
2) Nitrite <=> Ammonia. Ammonia + 3 NAD+ + 2 H2O <=> Nitrite + 3 NADH + 3 H+ (R00787, EC 1.7.1.4). Catalysed by nitrite reductase [NAD(P)H] small subunit: nirD (LuPra_01521); nitrite reductase [NAD(P)H] large subunit: nirB (LuPra_01520). Alternatively: Ammonia + 3 NADP+ + 2 H2O <=> Nitrite + 3 NADPH + 3 H+ (R00789, EC 1.7.1.4). Catalysed by nitrite reductase [NAD(P)H] small subunit: nirD; nitrite reductase [NAD(P)H] large subunit: nirB.

Phosphate acetyltransferase-acetate kinase pathway, acetyl-CoA => acetate (module M00579, complete in this genome):
1) Acetyl-CoA <=> Acetyl phosphate. Acetyl-CoA + Orthophosphate <=> CoA + Acetyl phosphate (R00230, EC 2.3.1.8). Catalysed by phosphate acetyltransferase: pta (LuPra_02218).
2) Acetyl phosphate <=> Acetate. ATP + Acetate <=> ADP + Acetyl phosphate (R00315, EC 2.7.2.1). Catalysed by acetate kinase: ackA (LuPra_02217).

CAM (Crassulacean acid metabolism), dark (module M00168, complete in this genome):
1) Phosphoenolpyruvate + CO2 <=> Oxaloacetate. Orthophosphate + Oxaloacetate <=> H2O + Phosphoenolpyruvate + CO2 (R00345, EC 4.1.1.31). Catalysed by phosphoenolpyruvate carboxylase: ppc (LuPra_02960).
2) Oxaloacetate <=> (S)-Malate. (S)-Malate + NAD+ <=> Oxaloacetate + NADH + H+ (R00342, EC 1.1.1.37). Catalysed by malate dehydrogenase: mdh_2 (LuPra_04162), mdh_3 (LuPra_06031).

CAM (Crassulacean acid metabolism), light (module M00169, complete in this genome):
1) (S)-Malate <=> Pyruvate + CO2. (S)-Malate + NADP+ <=> Pyruvate + CO2 + NADPH + H+ (R00216, EC 1.1.1.40). Catalysed by malate dehydrogenase (oxaloacetate-decarboxylating)(NADP+): maeA_1 (LuPra_01002), maeA_2 (LuPra_02057).
2) Pyruvate <=> Phosphoenolpyruvate. ATP + Pyruvate + Orthophosphate <=> AMP + Phosphoenolpyruvate + Diphosphate (R00206, EC 2.7.9.1). Catalysed by pyruvate, orthophosphate dikinase: ppdK (LuPra_03197).

Reductive citrate cycle (Arnon-Buchanan cycle) (module M00173, partly present):
1) Acetyl-CoA <=> Pyruvate. 2 Reduced ferredoxin + Acetyl-CoA + CO2 + 2 H+ <=> 2 Oxidized ferredoxin + Pyruvate + CoA (R01196, EC 1.2.7.1, 1.2.7.11). Catalysed by 2-oxoglutarate/2-oxoacid ferredoxin oxidoreductase subunit alpha: korA (LuPra_04156); 2-oxoglutarate/2-oxoacid ferredoxin oxidoreductase subunit beta: korB (LuPra_04155); pyruvate-ferredoxin/flavodoxin oxidoreductase: nifJ (LuPra_04111). Alternatively: Pyruvate + CoA + Oxidized flavodoxin <=> Acetyl-CoA + CO2 + Reduced flavodoxin (R10866, EC 1.2.8.1). Catalysed by pyruvate-ferredoxin/flavodoxin oxidoreductase: nifJ.
2) Pyruvate <=> Phosphoenolpyruvate. Reaction R00206 (ppdK), as in step 2 of module M00169.
3) Phosphoenolpyruvate <=> Oxaloacetate. Reaction R00345 (ppc), as in step 1 of module M00168.
* Alternative to steps 2-3: Pyruvate <=> Oxaloacetate. ATP + Pyruvate + HCO3- <=> ADP + Orthophosphate + Oxaloacetate (R00344, EC 6.4.1.1). Catalysed by pyruvate carboxylase: cfiB (LuPra_05206).
4) Oxaloacetate <=> (S)-Malate. Reaction R00342 (mdh_2, mdh_3), as in step 2 of module M00168.
5) (S)-Malate <=> Fumarate. (S)-Malate <=> Fumarate + H2O (R01082, EC 4.2.1.2). Catalysed by fumarate hydratase, class II: fumC (LuPra_05451).
6) Fumarate <=> Succinate. Quinone + Succinate <=> Hydroquinone + Fumarate (R02164, EC 1.3.5.1). Catalysed by succinate dehydrogenase flavoprotein subunit: sdhA (LuPra_00634), frdA_2 (LuPra_04160); succinate dehydrogenase iron-sulfur subunit: frdB_1 (LuPra_00635), frdB_3 (LuPra_04161); succinate dehydrogenase cytochrome b subunit: LuPra_04159; succinate dehydrogenase flavoprotein subunit: frdA_1 (LuPra_03968); succinate dehydrogenase iron-sulfur subunit: frdB_2 (LuPra_03969); succinate dehydrogenase subunit C: frdC (LuPra_03970); succinate dehydrogenase subunit D: frdD (LuPra_03971).
7) Succinate <=> Succinyl-CoA. ATP + Succinate + CoA <=> ADP + Orthophosphate + Succinyl-CoA (R00405, EC 6.2.1.5). Catalysed by succinyl-CoA synthetase alpha subunit: sucD (LuPra_04157); succinyl-CoA synthetase beta subunit: sucC (LuPra_04158).
8) Succinyl-CoA <=> 2-Oxoglutarate. 2 Reduced ferredoxin + Succinyl-CoA + CO2 + 2 H+ <=> 2 Oxidized ferredoxin + 2-Oxoglutarate + CoA (R01197, EC 1.2.7.11, 1.2.7.3). Catalysed by 2-oxoglutarate/2-oxoacid ferredoxin oxidoreductase subunit alpha: korA; 2-oxoglutarate/2-oxoacid ferredoxin oxidoreductase subunit beta: korB.
9) 2-Oxoglutarate <=> Isocitrate. Isocitrate + NADP+ <=> 2-Oxoglutarate + CO2 + NADPH + H+ (R00267, EC 1.1.1.42). Catalysed by isocitrate dehydrogenase: icd_1 (LuPra_04163).
10) Isocitrate <=> cis-Aconitate. Isocitrate <=> cis-Aconitate + H2O (R01900, EC 4.2.1.3). Catalysed by aconitate hydratase: acn (LuPra_04632).
11) cis-Aconitate <=> Citrate. Citrate <=> cis-Aconitate + H2O (R01325, EC 4.2.1.3). Catalysed by aconitate hydratase: acn.
12) Citrate <=> (3S)-Citryl-CoA. Reaction R01322. No gene is listed for this step.
13) (3S)-Citryl-CoA <=> Oxaloacetate + Acetyl-CoA. Reaction R00354. No gene is listed for this step.

Reductive pentose phosphate cycle (Calvin cycle) (module M00165, partly present):
1) CO2 + D-Ribulose 1,5-bisphosphate <=> 3-Phospho-D-glycerate. Reaction R00024. No gene is listed for this step.
2) 3-Phospho-D-glycerate <=> 3-Phospho-D-glyceroyl phosphate. ATP + 3-Phospho-D-glycerate <=> ADP + 3-Phospho-D-glyceroyl phosphate (R01512, EC 2.7.2.3). Catalysed by phosphoglycerate kinase: pgk (LuPra_05061).
3) 3-Phospho-D-glyceroyl phosphate <=> D-Glyceraldehyde 3-phosphate. D-Glyceraldehyde 3-phosphate + Orthophosphate + NAD+ <=> 3-Phospho-D-glyceroyl phosphate + NADH + H+ (R01061, EC 1.2.1.12). Catalysed by glyceraldehyde 3-phosphate dehydrogenase (phosphorylating): gap1 (LuPra_05060).
4) D-Glyceraldehyde 3-phosphate <=> Glycerone phosphate (R01015, EC 5.3.1.1). Catalysed by triosephosphate isomerase (TIM): tpiA (LuPra_05062).
5) D-Glyceraldehyde 3-phosphate + Glycerone phosphate <=> D-Fructose 1,6-bisphosphate. D-Fructose 1,6-bisphosphate <=> Glycerone phosphate + D-Glyceraldehyde 3-phosphate (R01068, EC 4.1.2.13). Catalysed by fructose-bisphosphate aldolase, class I: fbaB (LuPra_06012).
6) D-Fructose 1,6-bisphosphate <=> D-Fructose 6-phosphate. Reaction R00762. No gene is listed for this step.
7) D-Fructose 6-phosphate + D-Glyceraldehyde 3-phosphate <=> D-Erythrose 4-phosphate + D-Xylulose 5-phosphate. Reaction R01067 (tktB), as in step 8 of module M00004.
8) D-Erythrose 4-phosphate + Glycerone phosphate <=> Sedoheptulose 1,7-bisphosphate. Sedoheptulose 1,7-bisphosphate <=> Glycerone phosphate + D-Erythrose 4-phosphate (R01829, EC 4.1.2.13). Catalysed by fructose-bisphosphate aldolase, class I: fbaB.
9) From the product of step 7: D-Erythrose 4-phosphate + D-Fructose 6-phosphate <=> Sedoheptulose 7-phosphate + D-Glyceraldehyde 3-phosphate. Reaction R08575 (tal_1, tal_2), as in step 7 of module M00004.
10) From the product of step 8: Sedoheptulose 1,7-bisphosphate <=> Sedoheptulose 7-phosphate. Reaction R01845. No gene is listed for this step.
11) Sedoheptulose 7-phosphate + D-Glyceraldehyde 3-phosphate <=> D-Ribose 5-phosphate + D-Xylulose 5-phosphate. Reaction R01641 (tktB), as in step 6 of module M00004.
12) D-Ribose 5-phosphate <=> D-Ribulose 5-phosphate. Reaction R01056 (rpiB, ywlF), as in step 5 of module M00004.
13) From the product of step 11: D-Xylulose 5-phosphate <=> D-Ribulose 5-phosphate. Reaction R01529 (rpe), as in step 4 of module M00004.
14) D-Ribulose 5-phosphate <=> D-Ribulose 1,5-bisphosphate. Reaction R01523. No gene is listed for this step.

Formaldehyde assimilation, serine pathway (module M00346, partly present):
1) Glycine <=> L-Serine. 5,10-Methylenetetrahydrofolate + Glycine + H2O <=> Tetrahydrofolate + L-Serine (R00945, EC 2.1.2.1). Catalysed by glycine hydroxymethyltransferase: glyA (LuPra_05864).
2) L-Serine <=> Hydroxypyruvate. L-Serine + Glyoxylate <=> Hydroxypyruvate + Glycine (R00588, EC 2.6.1.45). Catalysed by alanine-glyoxylate transaminase / serine-glyoxylate transaminase / serine-pyruvate transaminase: pucG (LuPra_02136).
3) Hydroxypyruvate <=> D-Glycerate. D-Glycerate + NAD+ <=> Hydroxypyruvate + NADH + H+ (R01388, EC 1.1.1.26). Catalysed by glyoxylate reductase: LuPra_00624.
4) D-Glycerate <=> 2-Phospho-D-glycerate. D-Glycerate + ATP <=> 2-Phospho-D-glycerate + ADP (R08572, EC 2.7.1.165). Catalysed by glycerate 2-kinase: ttuD (LuPra_04253).
5) 2-Phospho-D-glycerate <=> Phosphoenolpyruvate. 2-Phospho-D-glycerate <=> Phosphoenolpyruvate + H2O (R00658, EC 4.2.1.11). Catalysed by enolase 1/2/3: eno (LuPra_00520).
6) Phosphoenolpyruvate <=> Oxaloacetate. Reaction R00345 (ppc), as in step 1 of module M00168.
7) Oxaloacetate <=> (S)-Malate. Reaction R00342 (mdh_2, mdh_3), as in step 2 of module M00168.
8) (S)-Malate <=> L-Malyl-CoA. Reaction R01256. No gene is listed for this step.
9) L-Malyl-CoA <=> Glyoxylate. Reaction R00473. No gene is listed for this step.
10) Glyoxylate <=> Glycine. Reaction R00588 (pucG), as in step 2 of module M00346.

Semi-phosphorylative Entner-Doudoroff pathway, gluconate => glycerate-3P (module M00308, partly present):
1) D-Gluconic acid <=> 2-Dehydro-3-deoxy-D-gluconate. Reaction R01538. No gene is listed for this step.
2) 2-Dehydro-3-deoxy-D-gluconate <=> 2-Dehydro-3-deoxy-6-phospho-D-gluconate. ATP + 2-Dehydro-3-deoxy-D-gluconate <=> ADP + 2-Dehydro-3-deoxy-6-phospho-D-gluconate (R01541, EC 2.7.1.45). Catalysed by 2-dehydro-3-deoxygluconokinase: LuPra_00225, kdgK (LuPra_02906).
3) 2-Dehydro-3-deoxy-6-phospho-D-gluconate <=> D-Glyceraldehyde 3-phosphate + Pyruvate (R05605, EC 4.1.2.14). Catalysed by 2-dehydro-3-deoxyphosphogluconate aldolase / (4S)-4-hydroxy-2-oxoglutarate aldolase: kdgA (LuPra_02905).
4) D-Glyceraldehyde 3-phosphate <=> 3-Phospho-D-glyceroyl phosphate. Reaction R01061 (gap1), as in step 3 of module M00165.
5) 3-Phospho-D-glyceroyl phosphate <=> 3-Phospho-D-glycerate. Reaction R01512 (pgk), as in step 2 of module M00165.

Assimilatory sulfate reduction, sulfate => H2S (module M00176, partly present):
1) Sulfate <=> Adenylyl sulfate. ATP + Sulfate <=> Diphosphate + Adenylyl sulfate (R00529, EC 2.7.7.4). Catalysed by sulfate adenylyltransferase subunit 1: cysNC (LuPra_02145); sulfate adenylyltransferase subunit 2: cysD (LuPra_02146).
2) Adenylyl sulfate <=> 3'-Phosphoadenylyl sulfate. Reaction R00509. No gene is listed for this step.
3) 3'-Phosphoadenylyl sulfate <=> Sulfite. Thioredoxin + 3'-Phosphoadenylyl sulfate <=> Thioredoxin disulfide + Sulfite + Adenosine 3',5'-bisphosphate (R02021, EC 1.8.4.8). Catalysed by phosphoadenosine phosphosulfate reductase: cysH (LuPra_02147).
4) Sulfite <=> Hydrogen sulfide. Hydrogen sulfide + 6 Oxidized ferredoxin + 3 H2O <=> Sulfite + 6 Reduced ferredoxin + 6 H+ (R00859, EC 1.8.7.1). Catalysed by sulfite reductase (ferredoxin): sir (LuPra_02144).

Denitrification, nitrate => nitrogen (module M00529, partly present):
1) Nitrate <=> Nitrite. Reaction R00798 (nasC_1, nasA), as in step 1 of module M00531.
2) Nitrite <=> Nitric oxide. Reaction R00783 or R00785. No gene is listed for this step.
3) Nitric oxide <=> Nitrous oxide. 2 Nitric oxide + 2 Ferrocytochrome c + 2 H+ <=> Nitrous oxide + 2 Ferricytochrome c + H2O (R00294, EC 1.7.2.5). Catalysed by nitric oxide reductase subunit C: norC (LuPra_02428); nitric oxide reductase subunit B: norB (LuPra_02427).
4) Nitrous oxide <=> Nitrogen. Nitrogen + 2 Ferricytochrome c + H2O <=> Nitrous oxide + 2 Ferrocytochrome c + 2 H+ (R02804, EC 1.7.2.4). Catalysed by nitrous-oxide reductase: nosZ (LuPra_02009).

Further reactions:
* Acetyl-CoA <=> Malonyl-CoA. ATP + Acetyl-CoA + HCO3- <=> ADP + Orthophosphate + Malonyl-CoA (R00742, EC 6.4.1.2). Catalysed by acetyl-CoA carboxylase, biotin carboxylase subunit: accC (LuPra_04175), accA1_2 (LuPra_05470); acetyl-CoA carboxylase carboxyl transferase subunit alpha: accA (LuPra_03530); acetyl-CoA carboxylase carboxyl transferase subunit beta: accD (LuPra_05850); acetyl-CoA carboxylase biotin carboxyl carrier protein: accB (LuPra_04176).
* Propanoyl-CoA <=> (S)-Methylmalonyl-CoA. ATP + Propanoyl-CoA + HCO3- <=> ADP + Orthophosphate + (S)-Methylmalonyl-CoA (R01859, EC 6.4.1.3). Catalysed by propionyl-CoA carboxylase beta subunit: accD5 (LuPra_05471).
* (S)-Methylmalonyl-CoA <=> (R)-Methylmalonyl-CoA. (R)-Methylmalonyl-CoA <=> (S)-Methylmalonyl-CoA (R02765, EC 5.1.99.1). Catalysed by methylmalonyl-CoA/ethylmalonyl-CoA epimerase: LuPra_01453.
* (R)-Methylmalonyl-CoA <=> Succinyl-CoA (R00833, EC 5.4.99.2). Catalysed by methylmalonyl-CoA mutase: mutB (LuPra_01454); methylmalonyl-CoA mutase, N-terminal domain: scpA_3 (LuPra_04495); methylmalonyl-CoA mutase, C-terminal domain: scpA_2 (LuPra_04494).
* (S)-3-Hydroxybutanoyl-CoA <=> Acetoacetyl-CoA. (S)-3-Hydroxybutanoyl-CoA + NAD+ <=> Acetoacetyl-CoA + NADH + H+ (R01975, EC 1.1.1.35). Catalysed by 3-hydroxyacyl-CoA dehydrogenase: fadB (LuPra_04019), fadN (LuPra_05978).
* Acetoacetyl-CoA <=> Acetyl-CoA. 2 Acetyl-CoA <=> CoA + Acetoacetyl-CoA (R00238, EC 2.3.1.16, 2.3.1.9). Catalysed by acetyl-CoA C-acetyltransferase: thlA_1 (LuPra_03382), thlA_2 (LuPra_03723); acetyl-CoA acyltransferase: fadA (LuPra_05980).
* Catechol <=> 2-Hydroxymuconate semialdehyde. Catechol + Oxygen <=> 2-Hydroxymuconate semialdehyde (R00816, EC 1.13.11.2). Catalysed by catechol 2,3-dioxygenase: catE (LuPra_00214).
* Acetaldehyde <=> Acetyl-CoA. Acetaldehyde + CoA + NAD+ <=> Acetyl-CoA + NADH + H+ (R00228, EC 1.2.1.10). Catalysed by acetaldehyde dehydrogenase (acetylating): adhE (LuPra_03465).
* 4-Methylcatechol <=> 2-Hydroxy-5-methyl-cis,cis-muconic semialdehyde. 4-Methylcatechol + Oxygen <=> 2-Hydroxy-5-methyl-cis,cis-muconic semialdehyde (R05295, EC 1.13.11.2). Catalysed by catechol 2,3-dioxygenase: catE.
* (2S)-Ethylmalonyl-CoA <=> (2R)-Ethylmalonyl-CoA (R09979, EC 5.1.99.1). Catalysed by methylmalonyl-CoA/ethylmalonyl-CoA epimerase: LuPra_01453.
* Oxaloacetate + Acetyl-CoA <=> Citrate. Citrate + CoA <=> Acetyl-CoA + H2O + Oxaloacetate (R00351, EC 2.3.3.1, 2.3.3.5). Catalysed by citrate synthase: aarA (LuPra_03045), citZ (LuPra_05874).
* Isocitrate <=> Oxalosuccinate. Isocitrate + NADP+ <=> Oxalosuccinate + NADPH + H+ (R01899, EC 1.1.1.42). Catalysed by isocitrate dehydrogenase: icd_1.
* Oxalosuccinate <=> 2-Oxoglutarate. Oxalosuccinate <=> 2-Oxoglutarate + CO2 (R00268, EC 1.1.1.42). Catalysed by isocitrate dehydrogenase: icd_1.
* 2-Oxoglutarate <=> L-Glutamate. L-Glutamate + NADP+ + H2O <=> 2-Oxoglutarate + Ammonia + NADPH + H+ (R00248, EC 1.4.1.13). Catalysed by glutamate synthase (NADPH) large chain: gltB_2 (LuPra_05559); glutamate synthase (NADPH) small chain: gltB_1 (LuPra_05558).
* (3S)-3-Hydroxyadipyl-CoA <=> 3-Oxoadipyl-CoA. (3S)-3-Hydroxyadipyl-CoA + NAD+ <=> 3-Oxoadipyl-CoA + NADH + H+ (R06941, EC 1.1.1.157). Catalysed by 3-hydroxybutyryl-CoA dehydrogenase: mmgB (LuPra_03381).
* 3-Oxoadipyl-CoA <=> Succinyl-CoA. Succinyl-CoA + Acetyl-CoA <=> CoA + 3-Oxoadipyl-CoA (R00829, EC 2.3.1.16). Catalysed by acetyl-CoA acyltransferase: fadA.
* Acetate <=> Acetyl-CoA. ATP + Acetate + CoA <=> AMP + Diphosphate + Acetyl-CoA (R00235, EC 6.2.1.1). Catalysed by acetyl-CoA synthetase: acsA (LuPra_00509).
* 10-Formyltetrahydrofolate <=> 5,10-Methenyltetrahydrofolate. 5,10-Methenyltetrahydrofolate + H2O <=> 10-Formyltetrahydrofolate + H+ (R01655, EC 3.5.4.9). Catalysed by methylenetetrahydrofolate dehydrogenase (NADP+) / methenyltetrahydrofolate cyclohydrolase: folD (LuPra_04172).
* 5,10-Methenyltetrahydrofolate <=> 5,10-Methylenetetrahydrofolate. 5,10-Methylenetetrahydrofolate + NADP+ <=> 5,10-Methenyltetrahydrofolate + NADPH (R01220, EC 1.5.1.5). Catalysed by methylenetetrahydrofolate dehydrogenase (NADP+) / methenyltetrahydrofolate cyclohydrolase: folD.
* 5,10-Methylenetetrahydrofolate <=> 5-Methyltetrahydrofolate. 5-Methyltetrahydrofolate + NAD+ <=> 5,10-Methylenetetrahydrofolate + NADH + H+ (R07168, EC 1.5.1.54). Catalysed by methionine synthase / methylenetetrahydrofolate reductase (NADH): yitJ_1 (LuPra_03023).
* (2R)-3-Sulfolactate <=> 3-Sulfopyruvate. (2R)-3-Sulfolactate + NAD+ <=> 3-Sulfopyruvate + NADH + H+ (R07136, EC 1.1.1.37). Catalysed by malate dehydrogenase: mdh_2, mdh_3.
* D-Galactonate <=> 2-Dehydro-3-deoxy-D-galactonate. D-Galactonate <=> 2-Dehydro-3-deoxy-D-galactonate + H2O (R03033, EC 4.2.1.6). Catalysed by galactonate dehydratase: dgoD_1 (LuPra_00229), dgoD_4 (LuPra_03167).
* L-Aspartate <=> 4-Phospho-L-aspartate. ATP + L-Aspartate <=> ADP + 4-Phospho-L-aspartate (R00480, EC 2.7.2.4). Catalysed by aspartate kinase: lysC_1 (LuPra_03866), lysC_2 (LuPra_05722).
* 4-Phospho-L-aspartate <=> L-Aspartate 4-semialdehyde. L-Aspartate 4-semialdehyde + Orthophosphate + NADP+ <=> 4-Phospho-L-aspartate + NADPH + H+ (R02291, EC 1.2.1.11). Catalysed by aspartate-semialdehyde dehydrogenase: asd2 (LuPra_05723).
* L-Xylulose 5-phosphate <=> L-Ribulose 5-phosphate. L-Ribulose 5-phosphate <=> L-Xylulose 5-phosphate (R03244, EC 5.1.3.22). Catalysed by L-ribulose-5-phosphate 3-epimerase: LuPra_05693.
* D-Galacturonate <=> D-Tagaturonate (R01983, EC 5.3.1.12). Catalysed by glucuronate isomerase: uxaC (LuPra_00326).
* 3-Oxopropanoate <=> Acetyl-CoA. 3-Oxopropanoate + CoA + NAD+ <=> Acetyl-CoA + CO2 + NADH + H+ (R00705, EC 1.2.1.18, 1.2.1.27). Catalysed by malonate-semialdehyde dehydrogenase (acetylating) / methylmalonate-semialdehyde dehydrogenase: iolA (LuPra_00913).
* 3-Oxopropanoate <=> Acetyl-CoA. 3-Oxopropanoate + CoA + NADP+ <=> Acetyl-CoA + CO2 + NADPH + H+ (R00706, EC 1.2.1.18). Catalysed by malonate-semialdehyde dehydrogenase (acetylating) / methylmalonate-semialdehyde dehydrogenase: iolA.
* D-Ribulose 5-phosphate + Formaldehyde <=> D-arabino-Hex-3-ulose 6-phosphate (R05338, EC 4.1.2.43). Catalysed by 3-hexulose-6-phosphate synthase: hxlA (LuPra_03104).
* D-Fructose 6-phosphate <=> D-Fructose 1,6-bisphosphate. ATP + D-Fructose 6-phosphate <=> ADP + D-Fructose 1,6-bisphosphate (R00756, EC 2.7.1.11). Catalysed by 6-phosphofructokinase 1: pfp (LuPra_03988); ATP-dependent phosphofructokinase / diphosphate-dependent phosphofructokinase: pfkA1 (LuPra_04193).
* 2-Oxo-2,3-dihydrofuran-5-acetate <=> 3-Oxoadipate. 2-Oxo-2,3-dihydrofuran-5-acetate + H2O <=> 3-Oxoadipate (R02991, EC 3.1.1.24). Catalysed by 3-oxoadipate enol-lactonase / 4-carboxymuconolactone decarboxylase: catD (LuPra_04010).
* Nitrite <=> Ammonia. Ammonia + 2 H2O + 6 Ferricytochrome c <=> Nitrite + 6 Ferrocytochrome c + 6 H+ (R05712, EC 1.7.2.2). Catalysed by nitrite reductase (cytochrome c-552): nrfA (LuPra_05653); cytochrome c nitrite reductase small subunit: nrfH (LuPra_05654).
* (Z)-But-2-ene-1,2,3-tricarboxylate <=> (2S,3R)-3-Hydroxybutane-1,2,3-tricarboxylate. (2S,3R)-3-Hydroxybutane-1,2,3-tricarboxylate <=> (Z)-But-2-ene-1,2,3-tricarboxylate + H2O (R04425, EC 4.2.1.99). Catalysed by aconitate hydratase A / 2-methylisocitrate dehydratase: acn.
* Acetaldehyde <=> Acetate. Acetaldehyde + NAD+ + H2O <=> Acetate + NADH + H+ (R00710, EC 1.2.1.3). Catalysed by alcohol / (R,R)-butanediol / aldehyde dehydrogenase: adh (LuPra_03062).
* Glycolate <=> Glyoxylate. Glycolate + Oxygen <=> Glyoxylate + Hydrogen peroxide (R00475, EC 1.1.3.15). Catalysed by glycolate dehydrogenase FAD-linked subunit: LuPra_02134, LuPra_03701; glycolate dehydrogenase FAD-binding subunit: LuPra_02133; glycolate dehydrogenase iron-sulfur subunit: lutA_1 (LuPra_02132).
* Glycolate <=> Glyoxylate. Glycolate + Acceptor <=> Glyoxylate + Reduced acceptor (R00476, EC 1.1.99.14). Catalysed by glycolate dehydrogenase FAD-linked subunit: LuPra_02134, LuPra_03701; glycolate dehydrogenase FAD-binding subunit: LuPra_02133; glycolate dehydrogenase iron-sulfur subunit: lutA_1.
* Glycolate <=> Glyoxylate. Glycolate + NAD+ <=> Glyoxylate + NADH + H+ (R00717, EC 1.1.1.26). Catalysed by glyoxylate reductase: LuPra_00624.
* Fumarate + Acetoacetate <=> 4-Fumarylacetoacetate. Acetoacetate + Fumarate <=> 4-Fumarylacetoacetate + H2O (R01364, EC 3.7.1.2). Catalysed by fumarylacetoacetase: LuPra_03284.
* (S)-Malate <=> Glyoxylate. (S)-Malate + CoA <=> Acetyl-CoA + H2O + Glyoxylate (R00472, EC 2.3.3.9). Catalysed by malate synthase: aceB (LuPra_02455).
* Pyruvate <=> Phosphoenolpyruvate. ATP + Pyruvate <=> ADP + Phosphoenolpyruvate (R00200, EC 2.7.1.40). Catalysed by pyruvate kinase: pyk (LuPra_05725).
* Pyruvate <=> Acetyl-CoA. Pyruvate + CoA + NAD+ <=> Acetyl-CoA + CO2 + NADH + H+ (R00209, EC 1.2.1.104). Catalysed by pyruvate dehydrogenase E1 component: aceE (LuPra_04693); dihydrolipoyl dehydrogenase: lpdA (LuPra_04691), lpdG (LuPra_06037); pyruvate dehydrogenase E2 component (dihydrolipoyllysine-residue acetyltransferase): aceF (LuPra_04692), pdhC (LuPra_06036).
* Pyruvate <=> Acetyl-CoA. Acetyl-CoA + Formate <=> CoA + Pyruvate (R00212, EC 2.3.1.54). Catalysed by formate C-acetyltransferase: pflB (LuPra_02216).
* (S)-3-Hydroxybutanoyl-CoA <=> Acetoacetyl-CoA. (S)-3-Hydroxybutanoyl-CoA + NADP+ <=> Acetoacetyl-CoA + NADPH + H+ (R01976, EC 1.1.1.157). Catalysed by 3-hydroxybutyryl-CoA dehydrogenase: mmgB.
* Oxaloacetate <=> Phosphoenolpyruvate. GTP + Oxaloacetate <=> GDP + Phosphoenolpyruvate + CO2 (R00431, EC 4.1.1.32). Catalysed by phosphoenolpyruvate carboxykinase (GTP): pckG (LuPra_02046).
* Oxaloacetate <=> Phosphoenolpyruvate. ITP + Oxaloacetate <=> IDP + Phosphoenolpyruvate + CO2 (R00726, EC 4.1.1.32). Catalysed by phosphoenolpyruvate carboxykinase (GTP): pckG.
* L-Glutamate <=> L-Glutamine. 2 L-Glutamate + NADP+ <=> L-Glutamine + 2-Oxoglutarate + NADPH + H+ (R00114, EC 1.4.1.13). Catalysed by glutamate synthase (NADPH) large chain: gltB_2; glutamate synthase (NADPH) small chain: gltB_1.
* L-Glutamate <=> 2-Oxoglutarate. L-Glutamate + NAD+ + H2O <=> 2-Oxoglutarate + Ammonia + NADH + H+ (R00243, EC 1.4.1.2). Catalysed by glutamate dehydrogenase: gdhB_3 (LuPra_05671).
* 2-Oxoglutarate <=> Succinyl-CoA. 2-Oxoglutarate + CoA + NAD+ <=> Succinyl-CoA + CO2 + NADH + H+ (R08549, EC 1.2.1.105). Catalysed by 2-oxoglutarate dehydrogenase E1 component: odhA (LuPra_03576); dihydrolipoyl dehydrogenase: lpdA, lpdG; 2-oxoglutarate dehydrogenase E2 component (dihydrolipoamide succinyltransferase): odhB (LuPra_03577).
* 4-Aminobutanoate <=> Succinate semialdehyde. 4-Aminobutanoate + 2-Oxoglutarate <=> Succinate semialdehyde + L-Glutamate (R01648, EC 2.6.1.19). Catalysed by 4-aminobutyrate aminotransferase: dat_2 (LuPra_04375).
* L-Glutamate <=> L-Glutamyl-tRNA(Glu). tRNA(Glu) + L-Glutamate + ATP <=> L-Glutamyl-tRNA(Glu) + Diphosphate + AMP (R05578, EC 6.1.1.17, 6.1.1.24). Catalysed by glutamyl-tRNA synthetase: gltX1_1 (LuPra_00049), gltX1_2 (LuPra_04905).
* L-Glutamyl-tRNA(Glu) <=> (S)-4-Amino-5-oxopentanoate. L-Glutamyl-tRNA(Glu) + NADPH + H+ <=> (S)-4-Amino-5-oxopentanoate + tRNA(Glu) + NADP+ (R04109, EC 1.2.1.70). Catalysed by glutamyl-tRNA reductase: hemA (LuPra_05949).
* (S)-4-Amino-5-oxopentanoate <=> 5-Aminolevulinate. 5-Aminolevulinate <=> (S)-4-Amino-5-oxopentanoate (R02272, EC 5.4.3.8). Catalysed by glutamate-1-semialdehyde 2,1-aminomutase: hemL2 (LuPra_05953).
* 5-Aminolevulinate <=> Porphobilinogen. 2 5-Aminolevulinate <=> Porphobilinogen + 2 H2O (R00036, EC 4.2.1.24). Catalysed by porphobilinogen synthase: hemB (LuPra_05952).
* Porphobilinogen <=> Hydroxymethylbilane. 4 Porphobilinogen + H2O <=> Hydroxymethylbilane + 4 Ammonia (R00084, EC 2.5.1.61). Catalysed by hydroxymethylbilane synthase: hemC (LuPra_05950).
* Hydroxymethylbilane <=> Uroporphyrinogen III. Hydroxymethylbilane <=> Uroporphyrinogen III + H2O (R03165, EC 4.2.1.75). Catalysed by uroporphyrinogen III methyltransferase / synthase: cysG_4 (LuPra_05951).
* Uroporphyrinogen III <=> Precorrin 2. 2 S-Adenosyl-L-methionine + Uroporphyrinogen III <=> 2 S-Adenosyl-L-homocysteine + Precorrin 2 (R03194, EC 2.1.1.107). Catalysed by uroporphyrin-III C-methyltransferase: cysG_1 (LuPra_01518), cysG_2 (LuPra_02142); uroporphyrinogen III methyltransferase / synthase: cysG_4.
* Isocitrate <=> 2-Oxoglutarate. Isocitrate + NAD+ <=> 2-Oxoglutarate + CO2 + NADH + H+ (R00709, EC 1.1.1.41). Catalysed by isocitrate dehydrogenase (NAD+): icd_2 (LuPra_05591).
* 3-Phospho-D-glycerate <=> 3-Phosphonooxypyruvate. 3-Phospho-D-glycerate + NAD+ <=> 3-Phosphonooxypyruvate + NADH + H+ (R01513, EC 1.1.1.95). Catalysed by D-3-phosphoglycerate dehydrogenase / 2-oxoglutarate reductase: serA_1 (LuPra_01910), serA_2 (LuPra_03218).
* D-Fructose 6-phosphate <=> D-Fructose 1,6-bisphosphate. Diphosphate + D-Fructose 6-phosphate <=> Orthophosphate + D-Fructose 1,6-bisphosphate (R00764, EC 2.7.1.90). Catalysed by ATP-dependent phosphofructokinase / diphosphate-dependent phosphofructokinase: pfkA1.
